NAD Metabolism in an organism or community that the file does not name
Subsystem of SRR9205717.asm1 (Gibbons-Lab/2021_microbiome_course_data), a genome-scale metabolic model of an organism or community that the file does not name. It holds 5 reactions and 3 genes.
The model file names no subsystems; reactions are grouped by the subsystem or pathway that their identifiers have in BiGG, VMH, KEGG or MetaCyc, so a group may be only a fragment of its pathway.

1. Nicotinate-mononucleotide adenylyltransferase (NADS2), EC 6.3.5.1
   ATP + Deamino-NAD+ + L-Glutamine + H2O => AMP + L-Glutamate + H+ + Nicotinamide adenine dinucleotide + Diphosphate  (cytosol)
   Genes: k141_41_33

2. Nicotinamide ribonucleotide phosphohydrolase (NMNHYD), EC 3.1.3.-, 3.1.3.5
   H2O + NMN => Phosphate + N Ribosylnicotinamide  (cytosol)
   Genes: k141_95_199

3. Purine nucleoside phosphorylase (PNP), EC 2.4.2.1
   Phosphate + N Ribosylnicotinamide <=> H+ + Nicotinamide + Alpha-D-Ribose 1-phosphate  (cytosol)
   Genes: k141_92_74

4. Nucleotide phosphatase (NP1), EC 2.4.2.1
   H+ + Nicotinate + Alpha-D-Ribose 1-phosphate => Nicotinate D-ribonucleoside + Phosphate  (cytosol)
   Genes: k141_92_74

5. 5'-nucleotidase (NT5C), EC 3.1.3.-, 3.1.3.5
   H2O + Nicotinate D-ribonucleotide => Nicotinate D-ribonucleoside + Phosphate  (cytosol)
   Genes: k141_95_199